Phenylpropanoid biosynthesis in Escherichia coli (strain ATCC 8739 / DSM 1576 / Crooks)
Subsystem of Path2Models BMID000000141760, a genome-scale metabolic model of Escherichia coli (strain ATCC 8739 / DSM 1576 / Crooks). It holds 4 reactions and 2 genes.
The model assigns no subsystems; reactions are grouped by the KEGG pathway of their KEGG reaction, so a group may be only a fragment of its pathway. Arrows are two-way because the pipeline did not curate directions.

- 4-hydroxycinnamyl alcohol <-> p-hydroxyphenyl lignin in the intracellular. Donor:hydrogen-peroxide oxidoreductase (EC 1.11.1.21, 1.11.1.7), encoded by EcolC_4073. KEGG R04007.
- coniferol <-> guaiacyl lignin in the intracellular. Donor:hydrogen-peroxide oxidoreductase (EC 1.11.1.21, 1.11.1.7), encoded by EcolC_4073. KEGG R02596.
- sinapyl alcohol <-> syringal lignin in the intracellular. Donor:hydrogen-peroxide oxidoreductase (EC 1.11.1.21, 1.11.1.7), encoded by EcolC_4073. KEGG R03919.
- H2O + cis-beta-D-glucosyl-2-hydroxycinnamate <-> cis-2-coumarate + D-glucopyranose in the intracellular. beta-D-Glucosyl-2-coumarinate glucohydrolase (EC 3.2.1.21), encoded by EcolC_1515. KEGG R04998.